Cardiolipin Biosynthesis CL(10:0/12:0/18:1(9Z)/26:1(11Z)) (SMP0003092, PW003890)

Organism: Saccharomyces cerevisiae
Category: Metabolite Pathway / Metabolic

Description
The biosynthesis of cardiolipin (CL) begins in the endoplasmic reticulum. Glycerone phosphate interacts with an NADPH resulting in the release of NADP and glycerol 3-phosphate. Glycerol 3-phosphate reacts with glycerol-3-phosphate O-acyltransferase resulting in the release of 1-acyl-sn-glycerol 3-phosphate (lysophosphatidic acid or LysoPA). The resulting compound reacts with an acyl-CoA via lysophosphatidate acyltransferase, resulting in the release of a phosphatidic acid (PA or 1,2-diacyl-sn-glycerol 3-phosphate). Phosphatidic acid is transported to the mitochondrial outer membrane. Once in, it gets transported into the mitochondrial inner membrane. The phosphatidic acid reacts with cytidine triphosphate through a phosphatidate cytidyltransferase resulting in the release of a CDP-diacylglycerol (CDP-DG). The resulting compound reacts with a glycerol 3-phosphate through a CDP-diacylglycerol-glycerol-3-phosphate 3-phosphatidyltransferase resulting in the release of cytidine monophosphate and phosphatidylglycerophosphate (PGP). PGP reacts with phosphatidylglycerophosphatase GEP4 resulting in the release of phosphatidylglycerol (PG). PG reacts with a CDP-DG through a cardiolipin synthase resulting in the release of CL and cytidine monophosphate. Cardiolipin remodelling begins with the removal of an acyl chain to form 1-monolysocardiolipin (1-MLCL) via the lipase Cld1p. This is followed by the enzyme Taz1p transferring an acyl chain from a phospholipid (e.g. phosphatidylcholine) to reform cardiolipin.

Proteins
Glycerol-3-phosphate O-acyltransferase 2 (GPT2, P36148); Glycerol-3-phosphate O-acyltransferase 1 (SCT1, P32784); acyl-CoA:lyso-phospholipid acyltransferase (ALE1, Q08548); Probable 1-acyl-sn-glycerol-3-phosphate acyltransferase (SLC1, P33333); Lipase 4 (TGL4, P36165); Lysophosphatidic acid:oleoyl-CoA acyltransferase 1 (LOA1, Q06508); Lipase 5 (TGL5, Q12043); CDP-diacylglycerol--glycerol-3-phosphate 3-phosphatidyltransferase (PGS1, P25578); Phosphatidate cytidylyltransferase, mitochondrial (TAM41, P53230); Phosphatidylglycerophosphatase GEP4, mitochondrial (GEP4, P38812); Protein UPS1, mitochondrial (UPS1, Q05776); Mitochondrial distribution and morphology protein 34 (MDM34, P53083); Phosphatidate cytidylyltransferase (CDS1, P38221); Mitochondrial distribution and morphology protein 35 (MDM35, O60200); Maintenance of mitochondrial morphology protein 1 (MMM1, P41800); Mitochondrial distribution and morphology protein 10 (MDM10, P18409); Mitochondrial distribution and morphology protein 12 (MDM12, Q92328); Cardiolipin synthase (CMP-forming) (CRD1, Q07560); lipase Cldp1 (CENPK1137D_3078, N1P9W4); transacylase Taz1p (CENPK1137D_1833, N1NWI7)

Metabolites
(2E)-Hexadecenoyl-CoA; 1-MLCL(0:0/10:0/12:0/18:1(9Z)); 1-palmitoylglycerol 3-phosphate; 2-MLCL(10:0/12:0/18:1(9Z)/0:0); CDP-DG(10:0/12:0); CDP-DG(18:1(9Z)/26:1(11Z)); CL(10:0/12:0/18:1(9Z)/26:1(11Z)); Coenzyme A; Cytidine monophosphate; Cytidine triphosphate; Glycerol 3-phosphate; Glycerone phosphate; Hydrogen Ion; NADP; NADPH; PA(10:0/12:0); PG(16:0/16:0); PGP(16:0/16:0); Palmityl-CoA; Phosphate; Pyrophosphate; Water

Reactions
1. Hydrogen Ion + Glycerone phosphate + NADPH => NADP + Glycerol 3-phosphate
2. (2E)-Hexadecenoyl-CoA + Glycerol 3-phosphate => Coenzyme A + 1-palmitoylglycerol 3-phosphate; catalyst: Glycerol-3-phosphate O-acyltransferase (GPT2, SCT1)
3. Palmityl-CoA + 1-palmitoylglycerol 3-phosphate => Coenzyme A + PA(10:0/12:0); catalyst: oleoyl-CoA: lysophosphatidate acyltransferase (LOA1, ALE1, TGL4, SLC1, TGL5)
4. Transport: PA(10:0/12:0) [Endoplasmic Reticulum] => PA(10:0/12:0) [Mitochondrial Outer Membrane]; transporter: ERMES COMPLEX (MMM1, MDM12, MDM10, MDM34)
5. Transport: PA(10:0/12:0) [Mitochondrial Outer Membrane] => PA(10:0/12:0) [Inner Membrane]; transporter: Ups1/Mdm35p heterodimer (UPS1, MDM35)
6. PA(10:0/12:0) + Cytidine triphosphate + Hydrogen Ion => CDP-DG(10:0/12:0) + Pyrophosphate; catalyst: Phosphatidate cytidylyltransferase (CDS1, TAM41); EC 2.7.7.41
7. CDP-DG(10:0/12:0) + Glycerol 3-phosphate => Cytidine monophosphate + PGP(16:0/16:0) + Hydrogen Ion; catalyst: CDP-diacylglycerol--glycerol-3-phosphate 3-phosphatidyltransferase (PGS1); EC 2.7.8.5
8. Water + PGP(16:0/16:0) => PG(16:0/16:0) + Phosphate; catalyst: Phosphatidylglycerophosphatase GEP4, mitochondrial (GEP4); EC 3.1.3.27
9. CDP-DG(18:1(9Z)/26:1(11Z)) + PG(16:0/16:0) => Cytidine monophosphate + Hydrogen Ion + CL(10:0/12:0/18:1(9Z)/26:1(11Z)); catalyst: Cardiolipin synthase (CMP-forming) (CRD1); EC 2.7.8.41
10. CL(10:0/12:0/18:1(9Z)/26:1(11Z)) => CL(10:0/12:0/18:1(9Z)/26:1(11Z)) (the change is not specified)
11. CL(10:0/12:0/18:1(9Z)/26:1(11Z)) => 1-MLCL(0:0/10:0/12:0/18:1(9Z)); catalyst: lipase Cldp1 (CENPK1137D_3078)
12. 1-MLCL(0:0/10:0/12:0/18:1(9Z)) => 2-MLCL(10:0/12:0/18:1(9Z)/0:0)
13. 2-MLCL(10:0/12:0/18:1(9Z)/0:0) => 2-MLCL(10:0/12:0/18:1(9Z)/0:0) (the change is not specified)
14. 2-MLCL(10:0/12:0/18:1(9Z)/0:0) => CL(10:0/12:0/18:1(9Z)/26:1(11Z)); catalyst: transacylase Taz1p (CENPK1137D_1833)

References
PMID 8196651, PMID 7961476, PMID 15210723, PMID 7476212, PMID 8789261, PMID 9169874, PMID 11544256, PMID 8196765, PMID 24374639, PMID 7608137, PMID 1332308, PMID 8972579, PMID 8203164